Reactions with no subsystem in Lactobacillus acetotolerans (part 1 of 2)
Subsystem of Lactobacillus acetotolerans strain NBRC 13120 (Tjmoutinho/Lactobacillus), a genome-scale metabolic model of Lactobacillus acetotolerans. It holds 255 reactions and 175 genes.

reaction | equation | compartment | EC | gene rule | PMID
rxn00390_c: N-Acyl-L-aspartate amidohydrolase | H2O + N-Acyl-L-aspartate <-> L-Aspartate + Carboxylic acid | cytosol | 3.5.1.15 | 1600_._4_._peg_._822 | -
rxn12637_c: aminopeptidase | H2O + gly-asp-L <-> Glycine + L-Aspartate | cytosol | 3.4.13.18 | 1600_._4_._peg_._1256 | -
rxn12846_c: Gly-Phe aminopeptidase | H2O + Gly-Phe <-> Glycine + L-Phenylalanine | cytosol | 3.4.11.2 | 1600_._4_._peg_._1256 | -
rxn12641_c: aminopeptidase | H2O + L-alanylglycine <-> Glycine + L-Alanine | cytosol | 3.4.13.18 | 1600_._4_._peg_._1256 | -
rxn12847_c: Gly-Try aminopeptidase | H2O + Gly-Tyr <-> Glycine + L-Tyrosine | cytosol | 3.4.11.2 | 1600_._4_._peg_._1256 | -
rxn12646_c: aminopeptidase | H2O + Gly-Gln <-> Glycine + L-Glutamine | cytosol | 3.4.13.18 | 1600_._4_._peg_._1256 | -
rxn12844_c: Gly-Cys aminopeptidase | H2O + Gly-Cys <-> Glycine + L-Cysteine | cytosol | 3.4.11.2 | 1600_._4_._peg_._1256 | -
rxn12634_c: methionyl aminopeptidase | H2O + gly-glu-L <-> L-Glutamate + Glycine | cytosol | - | 1600_._4_._peg_._1256 | -
rxn01210_c: 10-Formyltetrahydrofolate:L-glutamate ligase (ADP-forming) | ATP + L-Glutamate + 10-Formyltetrahydrofolate -> ADP + Phosphate + H+ + 10-Formyl-THF-L-glutamate | cytosol | 6.3.2.12, 6.3.2.17 | 1600_._4_._peg_._1062 and 1600_._4_._peg_._1062 | -
rxn12640_c: methionyl aminopeptidase | H2O + ala-L-glu-L <-> L-Glutamate + L-Alanine | cytosol | - | 1600_._4_._peg_._1256 | -
rxn02339_c: 4-Hydroxy-L-glutamate:2-oxoglutarate aminotransferase | 2-Oxoglutarate + 4-Hydroxy-L-glutamate <-> L-Glutamate + 4-Hydroxy-2-oxoglutarate | cytosol | 2.6.1.23 | 1600_._4_._peg_._1105 | -
rxn00181_c: ATP:L-glutamate 1-phosphotransferase | ATP + L-Glutamate + H+ <-> ADP + L-Glutamyl 1-phosphate | cytosol | 2.7.2.13 | 1600_._4_._peg_._1160 | -
bio1: GramPositiveBiomass auto biomass | 41.2914 ATP + 0.00793966 NAD + 0.00793966 NADP + 0.00793966 CoA + 0.00793966 FAD + 0.00793966 Pyridoxal phosphate + 0.00793966 S-Adenosyl-L-methionine + 0.261005 L-Glutamate + 0.00793966 Heme + 0.00793966 Mn2+ + 0.409331 Glycine + 0.00793966 Zn2+ + 0.267561 L-Alanine + 0.0424026 GTP + 0.323695 L-Lysine + 0.148326 L-Aspartate + 0.00793966 GSH + 0.00793966 Sulfate + 0.193398 L-Arginine + 0.0261242 CTP + 0.261005 L-Glutamine + 0.216753 L-Serine + 0.00793966 TPP + 0.00793966 Cu2+ + 0.113498 L-Methionine + 0.0282247 UTP + 0.00793966 Ca2+ + 0.0544956 L-Tryptophan + 0.176189 L-Phenylalanine + 41.257 H+ + 0.11104 L-Tyrosine + 0.056954 L-Cysteine + 0.00793966 Tetrahydrofolate + 0.00793966 Cl- + 0.34746 L-Leucine + 0.0170078 dATP + 0.00793966 Putrescine + 0.0819482 L-Histidine + 0.161028 L-Proline + 0.148326 L-Asparagine + 0.00793966 Co2+ + 0.307716 L-Valine + 0.186842 L-Threonine + 0.00793966 Calomide + 0.00793966 10-Formyltetrahydrofolate + 0.00793966 K+ + 0.00793966 Riboflavin + 0.00986926 dGTP + 0.00793966 Mg + 0.00793966 Spermidine + 0.270429 L-Isoleucine + 0.00793966 5-Methyltetrahydrofolate + 0.00986926 dCTP + 0.0170078 TTP + 0.00793966 Siroheme + 0.00180606 Bactoprenyl diphosphate + 0.00793966 Fe2+ + 0.00793966 fe3 + 0.00180606 tcam + 0.00793966 ACP + 0.00793966 2-Demethylmenaquinone 8 + 0.00793966 Menaquinone 8 + 0.00858713 phosphatidylethanolamine dioctadecanoyl + 0.00858713 Phosphatidylglycerol dioctadecanoyl + 0.00793966 Ubiquinone-8 + 0.00180606 Peptidoglycan polymer (n subunits) + 0.00180606 glycerol teichoic acid (n=45), linked, unsubstituted + 0.00180606 glycerol teichoic acid (n=45), linked, D-ala substituted + 0.00180606 glycerol teichoic acid (n=45), linked, glucose substituted + 0.00858713 Diisoheptadecanoylphosphatidylethanolamine + 0.00858713 Dianteisoheptadecanoylphosphatidylethanolamine + 0.00858713 Diisoheptadecanoylphosphatidylglycerol + 0.00858713 Dianteisoheptadecanoylphosphatidylglycerol + 0.00180606 Stearoyllipoteichoic acid (n=24), linked, unsubstituted + 0.00180606 Isoheptadecanoyllipoteichoic acid (n=24), linked, unsubstituted + 0.00180606 Anteisoheptadecanoyllipoteichoic acid (n=24), linked, unsubstituted + 0.00180606 Stearoyllipoteichoic acid (n=24), linked, glucose substituted + 0.00180606 Isoheptadecanoyllipoteichoic acid (n=24), linked, glucose substituted + 0.00180606 Anteisoheptadecanoyllipoteichoic acid (n=24), linked, glucose substituted + 0.00180606 Stearoyllipoteichoic acid (n=24), linked, N-acetyl-D-glucosamine + 0.00180606 Isoheptadecanoyllipoteichoic acid (n=24), linked, N-acetyl-D-glucosamine + 0.00180606 Anteisoheptadecanoyllipoteichoic acid (n=24), linked, N-acetyl-D-glucosamine + 0.00180606 Stearoyllipoteichoic acid (n=24), linked, D-alanine substituted + 0.00180606 Isoheptadecanoyllipoteichoic acid (n=24), linked, D-alanine substituted + 0.00180606 Anteisoheptadecanoyllipoteichoic acid (n=24), linked, D-alanine substituted + 0.00858713 Stearoylcardiolipin (B. subtilis) + 0.00858713 Isoheptadecanoylcardiolipin (B. subtilis) + 0.00858713 Anteisoheptadecanoylcardiolipin (B. subtilis) + Protein biosynthesis + DNA replication + RNA transcription -> 45.354 H2O + 41.257 ADP + 41.2491 Phosphate + 0.1849 PPi + 0.00793966 Dimethylbenzimidazole + 0.00793966 Cobinamide + Biomass + 0.00793966 apo-ACP + 0.00722423 Peptidoglycan polymer (n-1 subunits) | cytosol | - | - | -
rxn10199_c: Peptidoglycan subunit synthesis | Undecaprenyl-diphospho-N-acetylmuramoyl--N-acetylglucosamine-L-ala-D-glu-meso-2-6-diaminopimeloyl-D-ala-D-ala + Peptidoglycan polymer (n-1 subunits) <-> Bactoprenyl diphosphate + Peptidoglycan polymer (n subunits) | cytosol | - | 1600_._4_._peg_._535 or 1600_._4_._peg_._903 | -
rxn10195_c: Teichoic acid (glucose substituted) export | Prenol-45n teichoic acid-glucose substituted + Peptidoglycan polymer (n-1 subunits) -> H+ + Undecaprenylphosphate + glycerol teichoic acid (n=45), linked, glucose substituted | cytosol | 3.6.3.40 | - | -
rxn10196_c: Teichoic acid (D-alanine substituted) export | Prenol-45n teichoic acid-alanine substituted + Peptidoglycan polymer (n-1 subunits) -> H+ + Undecaprenylphosphate + glycerol teichoic acid (n=45), linked, D-ala substituted | cytosol | 3.6.3.40 | - | -
rxn10194_c: Teichoic acid (unsubstituted) export | Prenol-45n teichoic acid + Peptidoglycan polymer (n-1 subunits) -> H+ + Undecaprenylphosphate + glycerol teichoic acid (n=45), linked, unsubstituted | cytosol | 3.6.3.40 | - | -
rxn12644_c: methionyl aminopeptidase | H2O + ala-L-Thr-L <-> L-Alanine + L-Threonine | cytosol | - | 1600_._4_._peg_._1256 | -
rxn12639_c: aminopeptidase | H2O + Ala-Gln <-> L-Alanine + L-Glutamine | cytosol | 3.4.13.18 | 1600_._4_._peg_._1256 | -
rxn12633_c: aminopeptidase | H2O + ala-L-asp-L <-> L-Alanine + L-Aspartate | cytosol | 3.4.13.18 | 1600_._4_._peg_._1256 | -
rxn12642_c: aminopeptidase | H2O + Ala-His <-> L-Alanine + L-Histidine | cytosol | 3.4.13.18 | 1600_._4_._peg_._1256 | -
rxn12636_c: methionyl aminopeptidase | H2O + H+ + met-L-ala-L <-> L-Alanine + L-Methionine | cytosol | - | 1600_._4_._peg_._1256 | -
rxn12635_c: aminopeptidase | H2O + Gly-Met <-> Glycine + L-Methionine | cytosol | 3.4.13.18 | 1600_._4_._peg_._1256 | -
rxn12845_c: Gly-Leu aminopeptidase | H2O + Gly-Leu <-> Glycine + L-Leucine | cytosol | 3.4.11.2 | 1600_._4_._peg_._1256 | -
rxn03094_c: Glycodeoxycholate amidohydrolase | H2O + Glycodeoxycholate <-> Glycine + Deoxycholate | cytosol | 3.5.1.24 | 1600_._4_._peg_._1338 | -
rxn12645_c: methionyl aminopeptidase | H2O + gly-asn-L <-> Glycine + L-Asparagine | cytosol | - | 1600_._4_._peg_._1256 | -
rxn03095_c: Taurodeoxycholate amidohydrolase | H2O + Taurodeoxycholate <-> Taurine + Deoxycholate | cytosol | 3.5.1.24 | 1600_._4_._peg_._1338 | -
rxn09310_c: thiazole phosphate synthesis | ATP + L-Tyrosine + L-Cysteine + 1-deoxy-D-xylulose5-phosphate -> H2O + CO2 + PPi + AMP + L-Alanine + 2 H+ + 4-Methyl-5--2-phosphoethyl-thiazole + 4-Hydroxy-benzylalcohol | cytosol | - | 1600_._4_._peg_._1033 | -
rxn06062_c: O-Acylcarnitine acylhydrolase | H2O + O-Acylcarnitine <-> Carboxylic acid + H+ + Carnitine | cytosol | 3.1.1.28 | 1600_._4_._peg_._1223 | -
rxn10297_c: isohexadecanoyl-lipoteichoic acid synthesis (n=24), linked, unsubstituted | 24 CDPglycerol + Diglucosyl-1,2 diisohexadecanoylglycerol <-> 24 CMP + 24 H+ + Isohexadecanoyllipoteichoic acid (n=24), linked, unsubstituted | cytosol | 2.7.8.12 | 1600_._4_._peg_._1342 | -
rxn10324_c: isohexadecanoyl-lipoteichoic acid synthesis (n=24), unlinked, D-alanine substituted | 24 ATP + 24 D-Alanine + Isohexadecanoyllipoteichoic acid (n=24), linked, unsubstituted -> 24 PPi + 24 AMP + 48 H+ + Isohexadecanoyllipoteichoic acid (n=24), linked, D-alanine substituted | cytosol | - | 1600_._4_._peg_._1592 | -
rxn10306_c: isohexadecanoyl-lipoteichoic acid synthesis (n=24), linked, glucose substituted | 24 UDP-glucose + Isohexadecanoyllipoteichoic acid (n=24), linked, unsubstituted <-> 24 UDP + Isohexadecanoyllipoteichoic acid (n=24), linked, glucose substituted | cytosol | 2.4.1.52 | 1600_._4_._peg_._1346 | -
rxn05457_c: [Acyl-carrier-protein] acetyltransferase | CoA + Myristoyl-ACP <-> Myristoyl-CoA + ACP | cytosol | - | 1600_._4_._peg_._627 | -
rxn05459_c: stearyl-ACP:[acyl-carrier-protein] transferase | CoA + H+ + Octodecanoyl-ACP <-> strcoa + ACP | cytosol | 2.3.1.3 | 1600_._4_._peg_._627 | -
rxn05453_c: 13-methyl-tetra-decanoyl-ACP:[acyl-carrier-protein] transferase | CoA + 2 H+ + 13-methyl-tetra-decanoyl-ACP <-> fa3coa + ACP | cytosol | 2.3.1.0 | 1600_._4_._peg_._627 | -
rxn05358_c: 2-methylbutanoyl-CoA:[acyl-carrier-protein] transferase | 2-Methylbutyryl-CoA + ACP <-> CoA + H+ + 2-methylbutyryl-ACP | cytosol | 2.3.1.0 | 1600_._4_._peg_._627 | -
rxn05359_c: 4-methyl-3-oxo-hexanoyl-ACP:malonyl-[acyl-carrier-protein] C-acyltransferase (decarboxylating) | Malonyl-acyl-carrierprotein- + 2-methylbutyryl-ACP -> CO2 + ACP + 4-methyl-3-oxo-hexanoyl-ACP | cytosol | 2.3.1.0 | 1600_._4_._peg_._625 and 1600_._4_._peg_._629 | -
rxn05408_c: 2-methylpropionyl-CoA:[acyl-carrier-protein] transferase | Isobutyryl-CoA + ACP <-> CoA + H+ + isobutyryl-ACP | cytosol | 2.3.1.0 | 1600_._4_._peg_._627 | -
rxn05409_c: 2-methylpropionyl-ACP:malonyl-[acyl-carrier-protein] C-acyltransferase (decarboxylating) | Malonyl-acyl-carrierprotein- + isobutyryl-ACP -> CO2 + ACP + 4-methyl-3-oxo-pentanoyl-ACP | cytosol | 2.3.1.0 | 1600_._4_._peg_._625 and 1600_._4_._peg_._629 | -
rxn05452_c: 14-methyl-hexa-decanoyl-ACP:[acyl-carrier-protein] transferase | CoA + 2 H+ + 14-methyl-hexa-decanoyl-ACP <-> fa12coa + ACP | cytosol | 2.3.1.0 | 1600_._4_._peg_._627 | -
rxn10206_c: anteisoheptadecanoyl-glycerol-3-phosphate O-acyltransferase | Glycerol-3-phosphate + fa12coa -> CoA + 1-anteisoheptadecanoyl-sn-glycerol 3-phosphate | cytosol | 2.3.1.15 | - | -
rxn10215_c: anteisoheptadecanoyl-1-acylglycerol-3-phosphate O-acyltransferase | fa12coa + 1-anteisoheptadecanoyl-sn-glycerol 3-phosphate -> CoA + H+ + 1,2-dianteisoheptadecanoyl-sn-glycerol 3-phosphate | cytosol | 2.3.1.51 | - | -
rxn10221_c: anteisoheptadecanoyl-phosphatidate cytidylyltransferase | CTP + 1,2-dianteisoheptadecanoyl-sn-glycerol 3-phosphate <-> PPi + H+ + CDP-1,2-dianteisoheptadecanoylglycerol | cytosol | 2.7.7.41 | 1600_._4_._peg_._714 | -
rxn10260_c: anteisoheptadecanoyl-CDPdiacylglycerol:sn-glycerol-3-phosphate 3-phosphatidyltransferase | Glycerol-3-phosphate + CDP-1,2-dianteisoheptadecanoylglycerol <-> CMP + Dianteisoheptadecanoylphosphatidylglycerophosphate | cytosol | 2.7.8.5 | 1600_._4_._peg_._1210 | -
rxn10266_c: anteisoheptadecanoyl-Phosphatidylglycerophosphate phosphohydrolase | H2O + Dianteisoheptadecanoylphosphatidylglycerophosphate -> Phosphate + H+ + Dianteisoheptadecanoylphosphatidylglycerol | cytosol | 3.1.3.27 | - | -
rxn10338_c: anteisoheptadecanoyl-cardiolipin synthase | 2 Dianteisoheptadecanoylphosphatidylglycerol -> Glycerol + Anteisoheptadecanoylcardiolipin (B. subtilis) | cytosol | - | - | -
rxn08669_c: Glycerophosphodiester phosphodiesterase (Glycerophosphoglycerol) | H2O + Glycerophosphoglycerol <-> H+ + Glycerol-3-phosphate + Glycerol | cytosol | 3.1.4.46 | 1600_._4_._peg_._131 or 1600_._4_._peg_._1354 or 1600_._4_._peg_._492 | -
rxn10262_c: isopentadecanoyl-CDPdiacylglycerol:sn-glycerol-3-phosphate 3-phosphatidyltransferase | Glycerol-3-phosphate + CDP-1,2-diisopentadecanoylglycerol <-> CMP + Diisopentadecanoylphosphatidylglycerophosphate | cytosol | 2.7.8.5 | 1600_._4_._peg_._1210 | -
rxn10263_c: anteisopentadecanoyl-CDPdiacylglycerol:sn-glycerol-3-phosphate 3-phosphatidyltransferase | Glycerol-3-phosphate + CDP-1,2-dianteisopentadecanoylglycerol <-> CMP + Dianteisopentadecanoylphosphatidylglycerophosphate | cytosol | 2.7.8.5 | 1600_._4_._peg_._1210 | -
rxn09111_c: Phosphatidylglycerol synthase (n-C16:0) | Glycerol-3-phosphate + CDP-1,2-dihexadecanoylglycerol <-> CMP + Phosphatidylglycerophosphate dihexadecanoyl | cytosol | 2.7.8.5 | 1600_._4_._peg_._1210 | -
rxn09114_c: Phosphatidylglycerol synthase (n-C18:1) | Glycerol-3-phosphate + CDP-1,2-dioctadec-11-enoylglycerol <-> CMP + Phosphatidylglycerophosphate dioctadec-11-enoyl | cytosol | 2.7.8.5 | 1600_._4_._peg_._1210 | -
rxn10264_c: isohexadecanoyl-CDPdiacylglycerol:sn-glycerol-3-phosphate 3-phosphatidyltransferase | Glycerol-3-phosphate + CDP-1,2-diisohexadecanoylglycerol <-> CMP + Diisohexadecanoylphosphatidylglycerophosphate | cytosol | 2.7.8.5 | 1600_._4_._peg_._1210 | -
rxn09113_c: Phosphatidylglycerol synthase (n-C18:0) | Glycerol-3-phosphate + CDP-1,2-dioctadecanoylglycerol <-> CMP + Phosphatidylglycerophosphate dioctadecanoyl | cytosol | 2.7.8.5 | 1600_._4_._peg_._1210 | -
rxn09110_c: Phosphatidylglycerol synthase (n-C14:1) | Glycerol-3-phosphate + CDP-1,2-ditetradec-7-enoylglycerol <-> CMP + Phosphatidylglycerophosphate ditetradec-7-enoyl | cytosol | 2.7.8.5 | 1600_._4_._peg_._1210 | -
rxn09109_c: Phosphatidylglycerol synthase (n-C14:0) | Glycerol-3-phosphate + CDP-1,2-ditetradecanoylglycerol <-> CMP + Phosphatidylglycerophosphate ditetradecanoyl | cytosol | 2.7.8.5 | 1600_._4_._peg_._1210 | -
rxn10259_c: isoheptadecanoyl-CDPdiacylglycerol:sn-glycerol-3-phosphate 3-phosphatidyltransferase | Glycerol-3-phosphate + CDP-1,2-diisoheptadecanoylglycerol <-> CMP + Diisoheptadecanoylphosphatidylglycerophosphate | cytosol | 2.7.8.5 | 1600_._4_._peg_._1210 | -
rxn10265_c: isoheptadecanoyl-Phosphatidylglycerophosphate phosphohydrolase | H2O + Diisoheptadecanoylphosphatidylglycerophosphate -> Phosphate + H+ + Diisoheptadecanoylphosphatidylglycerol | cytosol | 3.1.3.27 | - | -
rxn10337_c: isoheptadecanoyl-cardiolipin synthase | 2 Diisoheptadecanoylphosphatidylglycerol -> Glycerol + Isoheptadecanoylcardiolipin (B. subtilis) | cytosol | - | - | -
rxn10261_c: isotetradecanoyl-CDPdiacylglycerol:sn-glycerol-3-phosphate 3-phosphatidyltransferase | Glycerol-3-phosphate + CDP-1,2-diisotetradecanoylglycerol <-> CMP + Diisotetradecanoylphosphatidylglycerophosphate | cytosol | 2.7.8.5 | 1600_._4_._peg_._1210 | -
rxn09108_c: Phosphatidylglycerol synthase (n-C12:0) | Glycerol-3-phosphate + CDP-1,2-didodecanoylglycerol <-> CMP + Phosphatidylglycerophosphate didodecanoyl | cytosol | 2.7.8.5 | 1600_._4_._peg_._1210 | -
rxn09112_c: Phosphatidylglycerol synthase (n-C16:1) | Glycerol-3-phosphate + CDP-1,2-dihexadec-9-enoylglycerol <-> CMP + Phosphatidylglycerophosphate dihexadec-9-enoyl | cytosol | 2.7.8.5 | 1600_._4_._peg_._1210 | -
rxn08822_c: Lysophospholipase L2 (2-acylglycerophosphotidate, n-C18:0) | 2 H+ + Glycerol-3-phosphate + ocdca -> H2O + 2-octadecanoyl-sn-glycerol 3-phosphate | cytosol | 3.1.1.5 | - | -
rxn09128_c: Phospholipase A1 (phosphatidate, n-C18:0) (periplasm) | H+ + ocdca + 2-octadecanoyl-sn-glycerol 3-phosphate -> H2O + 1,2-dioctadecanoyl-sn-glycerol 3-phosphate | cytosol | 3.1.1.32 | - | -
rxn08311_c: CDP-diacylglycerol synthetase (n-C18:0) | CTP + 1,2-dioctadecanoyl-sn-glycerol 3-phosphate <-> PPi + H+ + CDP-1,2-dioctadecanoylglycerol | cytosol | 2.7.7.41 | 1600_._4_._peg_._714 | -
rxn08299_c: diacylglycerol kinase (n-C18:0) | ADP + 1,2-dioctadecanoyl-sn-glycerol 3-phosphate -> ATP + 1,2-Diacyl-sn-glycerol dioctadecanoyl | cytosol | 2.7.1.107 | - | -
rxn10282_c: stearoyl-UDP-glucosyltransferase (monoglucosyl) | UDP-glucose + 1,2-Diacyl-sn-glycerol dioctadecanoyl -> UDP + Monoglucosyl-1,2 distearoylglycerol | cytosol | - | - | -
rxn10273_c: stearoyl-UDP-glucosyltransferase (diglucosyl) | UDP-glucose + Monoglucosyl-1,2 distearoylglycerol -> UDP + Diglucosyl-1,2 distearoylglycerol | cytosol | - | - | -
rxn10291_c: stearoyl-lipoteichoic acid synthesis (n=24), linked, unsubstituted | 24 CDPglycerol + Diglucosyl-1,2 distearoylglycerol <-> 24 CMP + 24 H+ + Stearoyllipoteichoic acid (n=24), linked, unsubstituted | cytosol | 2.7.8.12 | 1600_._4_._peg_._1342 | -
rxn10300_c: stearoyl-lipoteichoic acid synthesis (n=24), linked, glucose substituted | 24 UDP-glucose + Stearoyllipoteichoic acid (n=24), linked, unsubstituted <-> 24 UDP + Stearoyllipoteichoic acid (n=24), linked, glucose substituted | cytosol | 2.4.1.52 | 1600_._4_._peg_._1346 | -
rxn10318_c: stearoyl-lipoteichoic acid synthesis (n=24), unlinked, D-alanine substituted | 24 ATP + 24 D-Alanine + Stearoyllipoteichoic acid (n=24), linked, unsubstituted -> 24 PPi + 24 AMP + 48 H+ + Stearoyllipoteichoic acid (n=24), linked, D-alanine substituted | cytosol | - | 1600_._4_._peg_._1592 | -
rxn10309_c: stearoyl-lipoteichoic acid synthesis (n=24), linked, N-acetylglucosamine substituted | 24 UDP-N-acetylglucosamine + Stearoyllipoteichoic acid (n=24), linked, unsubstituted -> 24 UDP + Stearoyllipoteichoic acid (n=24), linked, N-acetyl-D-glucosamine | cytosol | 2.7.8.- | - | -
rxn10205_c: isoheptadecanoyl-glycerol-3-phosphate O-acyltransferase | Glycerol-3-phosphate + fa11coa -> CoA + 1-isoheptadecanoyl-sn-glycerol 3-phosphate | cytosol | 2.3.1.15 | - | -
rxn10214_c: isoheptadecanoyl-1-acylglycerol-3-phosphate O-acyltransferase | fa11coa + 1-isoheptadecanoyl-sn-glycerol 3-phosphate -> CoA + H+ + 1,2-diisoheptadecanoyl-sn-glycerol 3-phosphate | cytosol | 2.3.1.51 | - | -
rxn10220_c: isoheptadecanoyl-phosphatidate cytidylyltransferase | CTP + 1,2-diisoheptadecanoyl-sn-glycerol 3-phosphate <-> PPi + H+ + CDP-1,2-diisoheptadecanoylglycerol | cytosol | 2.7.7.41 | 1600_._4_._peg_._714 | -
rxn10226_c: isoheptadecanoyl-CDPdiacylglycerol-serine O-phosphatidyltransferase | L-Serine + CDP-1,2-diisoheptadecanoylglycerol -> CMP + 2 H+ + Diisoheptadecanoylphosphatidylserine | cytosol | 2.7.8.8 | - | -
rxn10232_c: isoheptadecanoyl-phosphatidylserine decarboxylase | 2 H+ + Diisoheptadecanoylphosphatidylserine -> CO2 + Diisoheptadecanoylphosphatidylethanolamine | cytosol | 4.1.1.65 | - | -
rxn10253_c: isoheptadecanoyl-Diacylglycerol kinase | ADP + 1,2-diisoheptadecanoyl-sn-glycerol 3-phosphate -> ATP + 1,2-Diisoheptadecanoyl-sn-glycerol | cytosol | 2.7.1.107 | - | -
rxn10283_c: isoheptadecanoyl-UDP-glucosyltransferase (monoglucosyl) | UDP-glucose + 1,2-Diisoheptadecanoyl-sn-glycerol -> UDP + Monoglucosyl-1,2 diisoheptadecanoylglycerol | cytosol | - | - | -
rxn10274_c: isoheptadecanoyl-UDP-glucosyltransferase (diglucosyl) | UDP-glucose + Monoglucosyl-1,2 diisoheptadecanoylglycerol -> UDP + Diglucosyl-1,2 diisoheptadecanoylglycerol | cytosol | - | - | -
rxn10292_c: isoheptadecanoyl-lipoteichoic acid synthesis (n=24), linked, unsubstituted | 24 CDPglycerol + Diglucosyl-1,2 diisoheptadecanoylglycerol <-> 24 CMP + 24 H+ + Isoheptadecanoyllipoteichoic acid (n=24), linked, unsubstituted | cytosol | 2.7.8.12 | 1600_._4_._peg_._1342 | -
rxn10301_c: isoheptadecanoyl-lipoteichoic acid synthesis (n=24), linked, glucose substituted | 24 UDP-glucose + Isoheptadecanoyllipoteichoic acid (n=24), linked, unsubstituted <-> 24 UDP + Isoheptadecanoyllipoteichoic acid (n=24), linked, glucose substituted | cytosol | 2.4.1.52 | 1600_._4_._peg_._1346 | -
rxn10319_c: isoheptadecanoyl-lipoteichoic acid synthesis (n=24), unlinked, D-alanine substituted | 24 ATP + 24 D-Alanine + Isoheptadecanoyllipoteichoic acid (n=24), linked, unsubstituted -> 24 PPi + 24 AMP + 48 H+ + Isoheptadecanoyllipoteichoic acid (n=24), linked, D-alanine substituted | cytosol | - | 1600_._4_._peg_._1592 | -
rxn10310_c: isoheptadecanoyl-lipoteichoic acid synthesis (n=24), linked, N-acetylglucosamine substituted | 24 UDP-N-acetylglucosamine + Isoheptadecanoyllipoteichoic acid (n=24), linked, unsubstituted -> 24 UDP + Isoheptadecanoyllipoteichoic acid (n=24), linked, N-acetyl-D-glucosamine | cytosol | 2.7.8.- | - | -
rxn10227_c: anteisoheptadecanoyl-CDPdiacylglycerol-serine O-phosphatidyltransferase | L-Serine + CDP-1,2-dianteisoheptadecanoylglycerol -> CMP + 2 H+ + Dianteisoheptadecanoylphosphatidylserine | cytosol | 2.7.8.8 | - | -
rxn10233_c: anteisoheptadecanoyl-phosphatidylserine decarboxylase | 2 H+ + Dianteisoheptadecanoylphosphatidylserine -> CO2 + Dianteisoheptadecanoylphosphatidylethanolamine | cytosol | 4.1.1.65 | - | -
rxn10254_c: anteisoheptadecanoyl-Diacylglycerol kinase | ADP + 1,2-dianteisoheptadecanoyl-sn-glycerol 3-phosphate -> ATP + 1,2-Dianteisoheptadecanoyl-sn-glycerol | cytosol | 2.7.1.107 | - | -
rxn10284_c: anteisoheptadecanoyl-UDP-glucosyltransferase (monoglucosyl) | UDP-glucose + 1,2-Dianteisoheptadecanoyl-sn-glycerol -> UDP + Monoglucosyl-1,2 dianteisoheptadecanoylglycerol | cytosol | - | - | -
rxn10275_c: anteisoheptadecanoyl-UDP-glucosyltransferase (diglucosyl) | UDP-glucose + Monoglucosyl-1,2 dianteisoheptadecanoylglycerol -> UDP + Diglucosyl-1,2 dianteisoheptadecanoylglycerol | cytosol | - | - | -
rxn10293_c: anteisoheptadecanoyl-lipoteichoic acid synthesis (n=24), linked, unsubstituted | 24 CDPglycerol + Diglucosyl-1,2 dianteisoheptadecanoylglycerol <-> 24 CMP + 24 H+ + Anteisoheptadecanoyllipoteichoic acid (n=24), linked, unsubstituted | cytosol | 2.7.8.12 | 1600_._4_._peg_._1342 | -
rxn10302_c: anteisoheptadecanoyl-lipoteichoic acid synthesis (n=24), linked, glucose substituted | 24 UDP-glucose + Anteisoheptadecanoyllipoteichoic acid (n=24), linked, unsubstituted <-> 24 UDP + Anteisoheptadecanoyllipoteichoic acid (n=24), linked, glucose substituted | cytosol | 2.4.1.52 | 1600_._4_._peg_._1346 | -
rxn10320_c: anteisoheptadecanoyl-lipoteichoic acid synthesis (n=24), unlinked, D-alanine substituted | 24 ATP + 24 D-Alanine + Anteisoheptadecanoyllipoteichoic acid (n=24), linked, unsubstituted -> 24 PPi + 24 AMP + 48 H+ + Anteisoheptadecanoyllipoteichoic acid (n=24), linked, D-alanine substituted | cytosol | - | 1600_._4_._peg_._1592 | -
rxn10311_c: anteisoheptadecanoyl-lipoteichoic acid synthesis (n=24), linked, N-acetylglucosamine substituted | 24 UDP-N-acetylglucosamine + Anteisoheptadecanoyllipoteichoic acid (n=24), linked, unsubstituted -> 24 UDP + Anteisoheptadecanoyllipoteichoic acid (n=24), linked, N-acetyl-D-glucosamine | cytosol | 2.7.8.- | - | -
rxn05451_c: 12-methyl-tetra-decanoyl-ACP:[acyl-carrier-protein] transferase | CoA + 2 H+ + 12-methyl-tetra-decanoyl-ACP <-> fa4coa + ACP | cytosol | 2.3.1.0 | 1600_._4_._peg_._627 | -
rxn05455_c: 12-methyl-tridecanoyl-ACP:[acyl-carrier-protein] transferase | CoA + 2 H+ + 12-methyl-tridecanoyl-ACP <-> fa1coa + ACP | cytosol | 2.3.1.0 | 1600_._4_._peg_._627 | -
rxn05454_c: 15-methyl-hexa-decanoyl-ACP:[acyl-carrier-protein] transferase | CoA + 2 H+ + 15-methyl-hexa-decanoyl-ACP <-> fa11coa + ACP | cytosol | 2.3.1.0 | 1600_._4_._peg_._627 | -
rxn05456_c: 14-methyl-pentadecanoyl-ACP:[acyl-carrier-protein] transferase | CoA + 2 H+ + 14-methyl-pentadecanoyl-ACP <-> fa6coa + ACP | cytosol | 2.3.1.0 | 1600_._4_._peg_._627 | -
rxn05383_c: 3-methylbutanoyl-CoA:[acyl-carrier-protein] transferase | Isovaleryl-CoA + ACP <-> CoA + H+ + isovaleryl-ACP | cytosol | 2.3.1.0 | 1600_._4_._peg_._627 | -
rxn05384_c: 3-methylbutanoyl-ACP:malonyl-[acyl-carrier-protein] C-acyltransferase (decarboxylating) | Malonyl-acyl-carrierprotein- + isovaleryl-ACP -> CO2 + ACP + 5-methyl-3-oxo-hexanoyl-ACP | cytosol | 2.3.1.0 | 1600_._4_._peg_._625 and 1600_._4_._peg_._629 | -
rxn05385_c: 5-methyl-3-oxo-hexanoyl-ACP:NADP+ oxidoreductase | NADPH + H+ + 5-methyl-3-oxo-hexanoyl-ACP -> NADP + 5-methyl-3-hydroxy-hexanoyl-ACP | cytosol | 1.1.1.0 | - | -
rxn05386_c: 5-methyl-3-hydroxy-hexanoyl-ACP hydro-lyase | 5-methyl-3-hydroxy-hexanoyl-ACP -> H2O + 5-methyl-trans-hex-2-enoyl-ACP | cytosol | 4.2.1.0 | - | -
rxn05439_c: 5-methyl-trans-hex-2-enoyl-ACP:NAD+ oxidoreductase (A-specific) | NADH + H+ + 5-methyl-trans-hex-2-enoyl-ACP -> NAD + 5-methyl-hexanoyl-ACP | cytosol | 1.3.1.0 | 1600_._4_._peg_._635 | -
rxn05388_c: 5-methyl-hexanoyl-ACP:malonyl-[acyl-carrier-protein] C-acyltransferase (decarboxylating) | Malonyl-acyl-carrierprotein- + 5-methyl-hexanoyl-ACP -> CO2 + ACP + 7-methyl-3-oxo-octanoyl-ACP | cytosol | 2.3.1.0 | 1600_._4_._peg_._625 and 1600_._4_._peg_._629 | -
rxn05389_c: 7-methyl-3-oxo-octanoyl-ACP:NADP+ oxidoreductase | NADPH + H+ + 7-methyl-3-oxo-octanoyl-ACP -> NADP + 7-methyl-3-hydroxy-octanoyl-ACP | cytosol | 1.1.1.0 | - | -
rxn05390_c: 7-methyl-3-hydroxy-octanoyl-ACP hydro-lyase | 7-methyl-3-hydroxy-octanoyl-ACP -> H2O + 7-methyl-trans-oct-2-enoyl-ACP | cytosol | 4.2.1.0 | - | -
rxn05440_c: 7-methyl-trans-oct-2-enoyl-ACP:NAD+ oxidoreductase (A-specific) | NADH + H+ + 7-methyl-trans-oct-2-enoyl-ACP -> NAD + 7-methyl-octanoyl-ACP | cytosol | 1.3.1.0 | 1600_._4_._peg_._635 | -
rxn05392_c: 7-methyl-octanoyl-ACP:malonyl-[acyl-carrier-protein] C-acyltransferase (decarboxylating) | Malonyl-acyl-carrierprotein- + 7-methyl-octanoyl-ACP -> CO2 + ACP + 9-methyl-3-oxo-decanoyl-ACP | cytosol | 2.3.1.0 | 1600_._4_._peg_._625 and 1600_._4_._peg_._629 | -
rxn05393_c: 9-methyl-3-oxo-decanoyl-ACP:NADP+ oxidoreductase | NADPH + H+ + 9-methyl-3-oxo-decanoyl-ACP -> NADP + 9-methyl-3-hydroxy-decanoyl-ACP | cytosol | 1.1.1.0 | - | -
rxn05394_c: 9-methyl-3-hydroxy-decanoyl-ACP hydro-lyase | 9-methyl-3-hydroxy-decanoyl-ACP -> H2O + 9-methyl-trans-dec-2-enoyl-ACP | cytosol | 4.2.1.0 | - | -
rxn05441_c: 9-methyl-trans-dec-2-enoyl-ACP:NAD+ oxidoreductase (A-specific) | NADH + H+ + 9-methyl-trans-dec-2-enoyl-ACP -> NAD + 9-methyl-decanoyl-ACP | cytosol | 1.3.1.0 | 1600_._4_._peg_._635 | -
rxn05396_c: 9-methyl-decanoyl-ACP:malonyl-[acyl-carrier-protein] C-acyltransferase (decarboxylating) | Malonyl-acyl-carrierprotein- + 9-methyl-decanoyl-ACP -> CO2 + ACP + 11-methyl-3-oxo-dodecanoyl-ACP | cytosol | 2.3.1.0 | 1600_._4_._peg_._625 and 1600_._4_._peg_._629 | -
rxn05397_c: 11-methyl-3-oxo-dodecanoyl-ACP:NADP+ oxidoreductase | NADPH + H+ + 11-methyl-3-oxo-dodecanoyl-ACP -> NADP + 11-methyl-3-hydroxy-dodecanoyl-ACP | cytosol | 1.1.1.0 | - | -
rxn05398_c: 11-methyl-3-hydroxy-dodecanoyl-ACP hydro-lyase | 11-methyl-3-hydroxy-dodecanoyl-ACP -> H2O + 11-methyl-trans-dodec-2-enoyl-ACP | cytosol | 4.2.1.0 | - | -
rxn05442_c: 11-methyl-trans-dodec-2-enoyl-ACP:NAD+ oxidoreductase (A-specific) | NADH + H+ + 11-methyl-trans-dodec-2-enoyl-ACP -> NAD + 11-methyl-dodecanoyl-ACP | cytosol | 1.3.1.0 | 1600_._4_._peg_._635 | -
rxn05400_c: 11-methyl-dodecanoyl-ACP:malonyl-[acyl-carrier-protein] C-acyltransferase (decarboxylating) | Malonyl-acyl-carrierprotein- + 11-methyl-dodecanoyl-ACP -> CO2 + ACP + 13-methyl-3-oxo-tetra-decanoyl-ACP | cytosol | 2.3.1.0 | 1600_._4_._peg_._625 and 1600_._4_._peg_._629 | -
rxn05401_c: 13-methyl-3-oxo-tetra-decanoyl-ACP:NADP+ oxidoreductase | NADPH + H+ + 13-methyl-3-oxo-tetra-decanoyl-ACP -> NADP + 13-methyl-3-hydroxy-tetra-decanoyl-ACP | cytosol | 1.1.1.0 | - | -
rxn05402_c: 13-methyl-3-hydroxy-tetra-decanoyl-ACP hydro-lyase | 13-methyl-3-hydroxy-tetra-decanoyl-ACP -> H2O + 13-methyl-trans-tetra-dec-2-enoyl-ACP | cytosol | 4.2.1.0 | - | -
rxn05443_c: 13-methyl-trans-tetra-dec-2-enoyl-ACP:NAD+ oxidoreductase (A-specific) | NADH + H+ + 13-methyl-trans-tetra-dec-2-enoyl-ACP -> NAD + 13-methyl-tetra-decanoyl-ACP | cytosol | 1.3.1.0 | 1600_._4_._peg_._635 | -
rxn05404_c: 13-methyl-tetra-decanoyl-ACP:malonyl-[acyl-carrier-protein] C-acyltransferase (decarboxylating) | Malonyl-acyl-carrierprotein- + 13-methyl-tetra-decanoyl-ACP -> CO2 + ACP + 15-methyl-3-oxo-hexa-decanoyl-ACP | cytosol | 2.3.1.0 | 1600_._4_._peg_._625 and 1600_._4_._peg_._629 | -
rxn05405_c: 15-methyl-3-oxo-hexa-decanoyl-ACP:NADP+ oxidoreductase | NADPH + H+ + 15-methyl-3-oxo-hexa-decanoyl-ACP -> NADP + 15-methyl-3-hydroxy-hexa-decanoyl-ACP | cytosol | 1.1.1.0 | - | -
rxn05406_c: 15-methyl-3-hydroxy-hexa-decanoyl-ACP hydro-lyase | 15-methyl-3-hydroxy-hexa-decanoyl-ACP -> H2O + 15-methyl-trans-hexa-dec-2-enoyl-ACP | cytosol | 4.2.1.0 | - | -
rxn05444_c: 15-methyl-trans-hexa-dec-2-enoyl-ACP:NAD+ oxidoreductase (A-specific) | NADH + H+ + 15-methyl-trans-hexa-dec-2-enoyl-ACP -> NAD + 15-methyl-hexa-decanoyl-ACP | cytosol | 1.3.1.0 | 1600_._4_._peg_._635 | -
rxn05360_c: 4-methyl-3-oxo-hexanoyl-ACP:NADP+ oxidoreductase | NADPH + H+ + 4-methyl-3-oxo-hexanoyl-ACP -> NADP + 4-methyl-3-hydroxy-hexanoyl-ACP | cytosol | 1.1.1.0 | - | -
rxn05361_c: 4-methyl-3-hydroxy-hexanoyl-ACP hydro-lyase | 4-methyl-3-hydroxy-hexanoyl-ACP -> H2O + 4-methyl-trans-hex-2-enoyl-ACP | cytosol | 4.2.1.0 | - | -
rxn05433_c: 4-methyl-trans-hex-2-enoyl-ACP:NAD+ oxidoreductase (A-specific) | NADH + H+ + 4-methyl-trans-hex-2-enoyl-ACP -> NAD + 4-methyl-hexanoyl-ACP | cytosol | 1.3.1.0 | 1600_._4_._peg_._635 | -
rxn05363_c: 4-methyl-hexanoyl-ACP:malonyl-[acyl-carrier-protein] C-acyltransferase (decarboxylating) | Malonyl-acyl-carrierprotein- + 4-methyl-hexanoyl-ACP -> CO2 + ACP + 6-methyl-3-oxo-octanoyl-ACP | cytosol | 2.3.1.0 | 1600_._4_._peg_._625 and 1600_._4_._peg_._629 | -